One subsystem of Lactobacillus brevis strain 3M004 (Tjmoutinho/Lactobacillus), a genome-scale metabolic model of Levilactobacillus brevis: 9 reactions and 9 genes.
The model file names no subsystems; reactions are grouped by the subsystem or pathway that their identifiers have in BiGG, VMH, KEGG or MetaCyc, so a group may be only a fragment of its pathway.

reaction | equation | compartment | EC | gene rule | PMID
ATP:(R)-mevalonate 5-phosphotransferase | ATP + Mevalonic acid <-> ADP + H+ + 5-phosphomevalonate | cytosol | 2.7.1.36 | 1580_._128_._peg_._259 or 1580_._128_._peg_._801 | -
ATP:(R)-5-phosphomevalonate phosphotransferase | ATP + H+ + 5-phosphomevalonate <-> ADP + 5-diphosphomevalonate | cytosol | 2.7.4.2 | 1580_._128_._peg_._261 | -
ATP:(R)-5-diphosphomevalonate carboxy-lyase (adding ATP; isopentenyl-diphosphate-forming) | ATP + 5-diphosphomevalonate -> ADP + Phosphate + CO2 + Isopentenyldiphosphate | cytosol | 4.1.1.33 | 1580_._128_._peg_._260 | -
trans,trans-Farnesyl-diphosphate:isopentenyl-diphosphate farnesyltranstransferase | Isopentenyldiphosphate + Farnesyldiphosphate -> PPi + H+ + Geranylgeranyl diphosphate | cytosol | 2.5.1.29 | 1580_._128_._peg_._1477 | -
Isopentenyl-diphosphate delta3-delta2-isomerase | Isopentenyldiphosphate <-> DMAPP | cytosol | 5.3.3.2 | 1580_._128_._peg_._262 | -
Dimethylallyl-diphosphate:isopentenyl-diphosphate | Isopentenyldiphosphate + DMAPP -> PPi + H+ + Geranyldiphosphate | cytosol | 2.5.1.1 | 1580_._128_._peg_._382 | -
Geranyl-diphosphate:isopentenyl-diphosphate geranyltrans-transferase | Isopentenyldiphosphate + Geranyldiphosphate -> PPi + H+ + Farnesyldiphosphate | cytosol | 2.5.1.10 | 1580_._128_._peg_._382 or 1580_._128_._peg_._382 | -
Undecaprenyl diphosphate synthase | 8 Isopentenyldiphosphate + Farnesyldiphosphate <-> 8 PPi + 8 H+ + Bactoprenyl diphosphate | cytosol | 2.5.1.31 | 1580_._128_._peg_._83 | -
(R)-Mevalonate:NAD+ oxidoreductase (CoA-acetylating) | 2 NAD + CoA + Mevalonic acid <-> 2 NADH + 2 H+ + HMG-CoA | cytosol | 1.1.1.88 | 1580_._128_._peg_._2389 | -

Subsystem: Terpenoid backbone biosynthesis